Xenobiotics metabolism in Salmonella enterica subsp enterica serovar Newport str CVM 21559
Subsystem of AGORA2 Salmonella enterica subsp enterica serovar Newport str CVM 21559, a genome-scale metabolic model of Salmonella enterica subsp enterica serovar Newport str CVM 21559, version 2.01. It holds 48 reactions and 41 genes.

reaction | equation | compartment | EC | gene rule | PMID
alcophosphamide:NAD+ oxidoreductase | Aldophosphamide + H+ + NADH <-> Alcophosphamide + NAD+ | cytosol | - | SEEN559_RS37350 or SEEN559_RS31300 or SEEN559_RS45340 or WP_000152557.1 or WP_000864928.1 or SEEN559_RS26675 | -
2-carboxybenzaldehyde dehydrogenase | H2O + NAD+ + o-Formylbenzoic acid <-> 2 H+ + NADH + Phthalate | cytosol | - | WP_000799940.1 or SEEN559_RS32830 or WP_001289138.1 | -
2-Hydroxy-6-oxo-6-(2-carboxyphenyl)-hexa-2,4-dienoate hydrolase | 2-Hydroxy-6-oxo-6-(2-carboxyphenyl)-hexa-2,4-dienoate + H2O <-> H+ + 2-Oxopent-4-enoate + Phthalate | cytosol | - | SEEN559_RS29420 | -
2-Hydroxy-6-oxo-(2-aminophenyl)-hexa-2,4-dienoate benzoylhydrolase | 2-Hydroxy-6-oxo-(2-aminophenyl)-hexa-2,4-dienoate + H2O <-> anthranilate + H+ + 2-Oxopent-4-enoate | cytosol | - | SEEN559_RS29420 | -
2-Hydroxy-6-oxo-octa-2,4-dienoate acylhydrolase | 2-Hydroxy-6-oxo-octa-2,4-dienoate + H2O <-> H+ + 2-Oxopent-4-enoate + Propionate | cytosol | - | SEEN559_RS29420 | -
2-chloro-2,5-dihydro-5-oxofuran-2-acetate lyase | H+ + 2,3,5-Trichloro-cis,cis-muconate <-> Hydrochloric Acid + 2,5-Dichloro-carboxymethylenebut-2-en-4-olide | cytosol | - | WP_001129708.1 | -
3-Chloro-cis,cis-muconate cycloisomerisation | 3-Chloro-cis,cis-muconate + H+ <-> Hydrochloric Acid + 4-Carboxymethylenebut-2-en-4-olide | cytosol | - | WP_001129708.1 | -
2,5-Dichloro-cis,cis-muconate synthase | Hydrochloric Acid + trans-2-Chlorodienelactone <-> 2,5-Dichloro-cis,cis-muconate + H+ | cytosol | - | WP_001129708.1 | -
Dichloromethane chloride-lyase (chloride-hydrolysing) | Dichloromethane + H2O <-> 2 Hydrochloric Acid + formaldehyde | cytosol | - | SEEN559_RS39295 or SEEN559_RS28945 or WP_000281718.1 | -
formaldehyde:NAD+ oxidoreductase (mycothiol-formylating) | formaldehyde + Mycothiol + NAD+ <-> H+ + NADH + S-Formylmycothiol | cytosol | - | WP_000799940.1 or SEEN559_RS32830 or WP_001289138.1 | -
Cyclohexylamine:oxygen oxidoreductase (deaminating) | Cyclohexylamine + H2O + O2 -> Cyclohexanone + Hydrogen peroxide + Ammonium | cytosol | - | SEEN559_RS31865 or WP_000989186.1 | -
cyclohexane-1,2-dione acylhydrolase (decyclizing) | 6-Oxohexanoate + H+ <-> Cyclohexan-1,2-dione + H2O | cytosol | - | SEEN559_RS30195 | -
Cyanohydrin benzaldehyde-lyase | Cyanohydrin <-> hydrogen cyanide + Ketone | cytosol | - | WP_001186147.1 | -
cis-2-Chloro-4-carboxymethylenebut-2-en-1,4-olide cis-trans-isomerase | cis-2-Chlorodienelactone <-> trans-2-Chlorodienelactone | cytosol | - | SEEN559_RS30190 | -
cis-3-Chloro-2-propene-1-ol:NAD+ oxidoreductase | cis-3-Chloro-2-propene-1-ol + NAD+ <-> cis-3-Chloroallyl aldehyde + H+ + NADH | cytosol | - | SEEN559_RS31300 or SEEN559_RS37350 or WP_000864928.1 or SEEN559_RS26675 or WP_000152557.1 or SEEN559_RS45340 | -
Cephalosporin-C acetylhdrolase | Cephalosporin C + H2O <-> Acetate + Deacetylcephalosporin C + H+ | cytosol | - | WP_000213959.1 | -
2,2-Dialkylglycine carboxylyase(amino-transferring) | 2,2-Dialkylglycine + 2 H+ + Pyruvate <-> L-alanine + CO2 + Dialkyl ketone | cytosol | - | WP_000780208.1 | -
Malonyl-CoA:3,4-dichloroaniline N-malonyltransferase | 3,4-Dichloroaniline + Malonyl-CoA <-> N-(3,4-Dichlorophenyl)-malonamate + CoA | cytosol | - | SEEN559_RS45410 or WP_000200321.1 | -
5,6-dihydro-5-fluorouracil amidohydrolase | 5,6-Dihydro-5-fluorouracil + H2O <-> alpha-Fluoro-beta-ureidopropionic acid + H+ | cytosol | - | SEEN559_RS25995 | -
5-deoxy-5-fluorocytidine aminohydrolase | 5-Deoxy-5-fluorocytidine + H2O + H+ <-> 5-Deoxy-5-fluorouridine + Ammonium | cytosol | - | SEEN559_RS34190 | -
N-Formimino-L-aspartate iminohydrolase | H2O + N-Formimino-L-aspartate <-> N-Formyl-L-aspartate + Ammonium | cytosol | - | SEEN559_RS34265 | -
ATP:5-fluorodeoxyuridine 5-phosphotransferase | 5-Fluorodeoxyuridine + ATP <-> 5-Fluorodeoxyuridine monophosphate + ADP | cytosol | - | WP_001173663.1 | -
5-fluoromuconolactone lyase (decyclizing) | 2-Fluoro-cis,cis-muconate + H+ <-> 5-Fluoromuconolactone | cytosol | - | WP_001129708.1 | -
ATP:5-fluorouridine 5-phosphotransferase | 5-Fluorouridine + ATP <-> 5-Fluorouridine monophosphate + ADP | cytosol | - | WP_000806780.1 or SEEN559_RS27810 | -
5-fluorouridine monophosphate:diphosphate phospho-alpha-D-ribosyl-transferase | 5-Fluorouracil + H+ + 5-Phospho-alpha-D-ribose 1-diphosphate <-> 5-Fluorouridine monophosphate + Diphosphate | cytosol | - | WP_000334205.1 or SEEN559_RS39810 | -
ATP:guanidinoethyyl-methyl-phosphate phosphotransferase | ATP + Guanidinoethyl methyl phosphate <-> ADP + H+ + N-Phosphoguanidinoethyl methyl phosphate | cytosol | - | WP_000529555.1 or SEEN559_RS25870 | -
Trichloroethanol:NAD+ Oxidoreductase | Chloral Hydrate + H+ + NADH -> Trichloroethanol + H2O + NAD+ | cytosol | 1.1.1.1 | WP_000864928.1 or SEEN559_RS26675 or SEEN559_RS45340 or WP_000152557.1 or SEEN559_RS31300 or SEEN559_RS37350 | -
4-Hydroxymethylsalicylaldehyde: NAD+ Oxidoreductase | 2-Hydroxy-4-hydroxymethyl-benzaldehyde + H2O + NAD+ <-> 4-Hydroxymethylsalicylate + 2 H+ + NADH | cytosol | - | SEEN559_RS32830 or WP_000799940.1 or WP_001289138.1 | -
1-Hydroxy-2-naphthaldehyde: NAD+ Oxidoreductase | 1-Hydroxy-2-naphthaldehyde + H2O + NAD+ <-> 1-Hydroxy-2-naphthoate + 2 H+ + NADH | cytosol | - | SEEN559_RS32830 or WP_000799940.1 or WP_001289138.1 | -
2-hydroxy-6-oxocyclohexane-1-carbonyl-CoA hydrolase (decyclizing) | 6-Oxo-2-hydroxycyclohexane-1-carboxyl-CoA + H2O <-> 3-Hydroxypimelyl-CoA + H+ | cytosol | - | WP_000425484.1 or SEEN559_RS30280 | -
6-oxocyclohex-1-ene-1-carbonyl-CoA hydrolase (decyclizing) | 6-Ketoxycyclohex-1-ene-1-carboxyl-CoA + 2 H2O <-> 3-Hydroxypimelyl-CoA + H+ | cytosol | - | SEEN559_RS29420 | -
4-hydroxy-5-phenyltetrahydro-1,3-oxazin-2-one:NAD+ oxidoreductase | 4-Hydroxy-5-phenyltetrahydro-1,3-oxazin-2-one + NAD+ <-> 5-Phenyl-1,3-oxazinane-2,4-dione + H+ + NADH | cytosol | - | SEEN559_RS45340 or WP_000152557.1 or WP_000864928.1 or SEEN559_RS26675 or SEEN559_RS31300 or SEEN559_RS37350 | -
3-Isopropylbut-3-enoyl-CoA thioesterase | 3-Isopropylbut-3-enoyl-CoA + H2O <-> 3-Isopropylbut-3-enoic acid + CoA + 2 H+ | cytosol | - | SEEN559_RS30280 or WP_000425484.1 | -
4-Isopropenyl-2-oxy-cyclohexanecarboxyl-CoA Hydrolase | 4-Isopropenyl-2-ketocyclohexane-1-carboxyl-CoA + H2O <-> 3-Isopropenylpimelyl-CoA + H+ | cytosol | - | SEEN559_RS29420 | -
2-Ketocyclohexane-1-carboxyl-CoA Hydrolase | 2-Oxocyclohexane-1-carbonyl-CoA + H2O <-> 2 H+ + Pimeloyl-CoA | cytosol | - | WP_000425484.1 or SEEN559_RS30280 | -
ATP:5-methyldeoxycytidine-5-phosphate phosphotransferase | ATP + Deoxy-5-methylcytidylate <-> 5-Methyldeoxycytidine diphosphate + ADP | cytosol | - | WP_000224567.1 | -
3-Methylsalicylaldehyde: NAD+ Oxidoreductase | H2O + 2-Hydroxy-3-methylbenzaldehyde + NAD+ <-> 3-Methylsalicylate + 2 H+ + NADH | cytosol | - | WP_001289138.1 or SEEN559_RS32830 or WP_000799940.1 | -
1-Naphthaldehyde: NAD+ Oxidoreductase | 1-Naphthaldehyde + H2O + NAD+ <-> alpha-Naphthoic acid + 2 H+ + NADH | cytosol | - | WP_000799940.1 or SEEN559_RS32830 or WP_001289138.1 | -
2-Naphthaldehyde: NAD+ Oxidoreductase | 2-Naphthaldehyde + H2O + NAD+ <-> beta-Naphthoic acid + 2 H+ + NADH | cytosol | - | WP_001289138.1 or SEEN559_RS32830 or WP_000799940.1 | -
6-Oxo-2-hydroxy-7-(4-chlorophenyl)-3,8,8-trichloroocta-2E,4E,7E-trienoate hydrolase | 6-Oxo-2-hydroxy-7-(4-chlorophenyl)-3,8,8-trichloroocta-2E,4E,7E- trienoate + H2O <-> 2-(4-Chlorophenyl)-3,3-dichloropropenoate + H+ + 2-Hydroxy-3-chloropenta-2,4-dienoate | cytosol | - | SEEN559_RS29420 | -
Penicillin hydrolase | H2O + Penicillin <-> H+ + Penicilloic acid | cytosol | - | SEEN559_RS25995 | -
Penicillin G Hydrolase | H2O + Penicillin G -> Benzylpenicilloic acid + H+ | cytosol | - | SEEN559_RS25995 | -
Paraoxon Hydrolase | H2O + Paraoxon <-> 4-nitrophenolate + Diethylphosphoric acid + H+ | cytosol | - | SEEN559_RS34730 or WP_001532879.1 | -
Parathion Hydrolase | H2O + Parathion <-> 4-nitrophenolate + Diethylthiophosphoric acid + H+ | cytosol | - | WP_001532879.1 or SEEN559_RS34730 | -
2-phenyl-1,3-propanediol monocarbamate:NAD+ oxidoreductase | 2-Phenyl-1,3-propanediol monocarbamate + NAD+ <-> 3-Carbamoyl-2-phenylpropionaldehyde + H+ + NADH | cytosol | - | SEEN559_RS26675 or WP_000864928.1 or WP_000152557.1 or SEEN559_RS45340 or SEEN559_RS37350 or SEEN559_RS31300 | -
trans-3-Chloro-2-propene-1-ol:NAD+ oxidoreductase | NAD+ + trans-3-Chloro-2-propene-1-ol <-> H+ + NADH + trans-3-Chloroallyl aldehyde | cytosol | - | SEEN559_RS26675 or WP_000864928.1 or WP_000152557.1 or SEEN559_RS45340 or SEEN559_RS31300 or SEEN559_RS37350 | -
6-thioinosine 5-monophosphate:NAD+ oxidoreductase | 6-Thioinosine 5-monophosphate + H2O + NAD+ <-> 6-Thioxanthine 5-monophosphate + H+ + NADH | cytosol | - | WP_000944174.1 | -
ATP:viomycin O-phosphotransferase | ATP + Viomycin <-> ADP + H+ + O-Phosphoviomycin | cytosol | - | WP_000002900.1 or SEEN559_RS38450 | -

Genes: SEEN559_RS37350, SEEN559_RS31300, SEEN559_RS45340, WP_000152557.1, WP_000864928.1, SEEN559_RS26675, WP_000799940.1, SEEN559_RS32830, WP_001289138.1, WP_001129708.1, SEEN559_RS31865, WP_000989186.1, SEEN559_RS30195, WP_001186147.1, SEEN559_RS30190, WP_000213959.1, WP_000780208.1, SEEN559_RS45410, WP_000200321.1, SEEN559_RS39295, SEEN559_RS28945, WP_000281718.1, SEEN559_RS25995, SEEN559_RS34190, SEEN559_RS34265, WP_001173663.1, WP_000806780.1, SEEN559_RS27810, WP_000334205.1, SEEN559_RS39810, WP_000529555.1, SEEN559_RS25870, SEEN559_RS29420, WP_000425484.1, SEEN559_RS30280, WP_000224567.1, SEEN559_RS34730, WP_001532879.1, WP_000944174.1, WP_000002900.1, SEEN559_RS38450